One subsystem of C_beijerinckii_791 (DriesClose/Validation-PaRMMoSaHN), a genome-scale metabolic model of an organism or community that the file does not name: 8 reactions and 9 genes.

- H+ + L-Lysine -> CO2 + Cadaverine in the cytosol. L-lysine carboxy-lyase (cadaverine-forming) (EC 4.1.1.18), no gene assigned.
- 2 H+ + NADH + beta-Alanine <-> H2O + NAD + 3-Aminopropanal in the cytosol. 3-aminopropanal:NAD+ oxidoreductase (EC 1.2.1.5), encoded by HFBJIN_04055 or HFBJIN_10130 or HFBJIN_11770 or HFBJIN_13430 or HFBJIN_25270.
- 2-Oxoglutarate + Putrescine -> L-Glutamate + 4-Aminobutanal in the cytosol. putrescine:2-oxoglutarate aminotransferase (EC 2.6.1.82), encoded by HFBJIN_10025 or HFBJIN_22345 or HFBJIN_22985 or HFBJIN_25260.
- 2-Oxoglutarate + 5-Aminopentanoate <-> L-Glutamate + 5-Oxopentanoate in the cytosol. 5-Aminopentanoate:2-oxoglutarate aminotransferase (EC 2.6.1.48), encoded by HFBJIN_10025 or HFBJIN_22345 or HFBJIN_22985 or HFBJIN_25260.
- H2O + NAD + 5-Oxopentanoate <-> 2 H+ + NADH + Glutarate in the cytosol. glutarate-semialdehyde:NAD+ oxidoreductase (EC 1.2.1.20), encoded by HFBJIN_04055 or HFBJIN_10130 or HFBJIN_11770 or HFBJIN_13430 or HFBJIN_25270.
- H2O + NAD + 4-Aminobutanal -> 2 H+ + NADH + GABA in the cytosol. 4-aminobutanal:NAD+ 1-oxidoreductase (EC 1.2.1.19, 1.5.1.35), encoded by HFBJIN_04055 or HFBJIN_10130 or HFBJIN_11770 or HFBJIN_13430 or HFBJIN_25270.
- 4-Aminobutanal <-> H2O + 1-Pyrroline in the cytosol. rxn05118 (EC 2.6.1.82), encoded by HFBJIN_10025 or HFBJIN_22345 or HFBJIN_22985 or HFBJIN_25260.
- 2 H2O + NAD + 1-Pyrroline -> 2 H+ + NADH + GABA in the cytosol. 1-pyrroline dehydrogenase (EC 1.2.1.19, 1.5.1.35), encoded by HFBJIN_04055 or HFBJIN_11770 or HFBJIN_13430 or HFBJIN_25270.

Subsystem: L-lysine degradation I